ecModel_batch (SysBioChalmers/EnzymeConstrained_humanModels): Protein degradation (part 1 of 2)
Organism: Homo sapiens
84 reactions and 17 genes.

1. HMR_5267
   43 ATP + 43 H2O + mitoApo-[ACP] → 43 ADP + 3 alanine + arginine + asparagine + 13 aspartate + cysteine + 9 glutamate + 3 glutamine + 3 glycine + histidine + 8 isoleucine + 10 leucine + 7 lysine + 5 methionine + 3 phenylalanine + 43 Pi + 5 proline + 3 serine + threonine + 4 tyrosine + 6 valine  (mitochondria)

2. (arm)
   antichymotrypsin + 211 ATP + 211 H2O → pmet_HMR_5261  (lysosome)
   Genes: CTSA or CTSG or LGMN or CTSZ or CTSH or CTSC or CTSD or CTSL or CTSV or CTSK or CTSS or CTSB or TPP1 or CTSF or CTSO

3. (No1)
   1.5632e-07 prot_P10619 [extracellular] + pmet_HMR_5261 [lysosome] → 211 ADP [lysosome] + 34 alanine [lysosome] + 16 arginine [lysosome] + 19 asparagine [lysosome] + 25 aspartate [lysosome] + 3 cysteine [lysosome] + 29 glutamate [lysosome] + 17 glutamine [lysosome] + 16 glycine [lysosome] + 9 histidine [lysosome] + 20 isoleucine [lysosome] + 59 leucine [lysosome] + 26 lysine [lysosome] + 14 methionine [lysosome] + 25 phenylalanine [lysosome] + 211 Pi [lysosome] + 16 proline [lysosome] + 30 serine [lysosome] + 29 threonine [lysosome] + 3 tryptophan [lysosome] + 9 tyrosine [lysosome] + 24 valine [lysosome]
   Genes: CTSA

4. (No2)
   pmet_HMR_5261 [lysosome] + 2.7778e-06 prot_P08311 [extracellular] → 211 ADP [lysosome] + 34 alanine [lysosome] + 16 arginine [lysosome] + 19 asparagine [lysosome] + 25 aspartate [lysosome] + 3 cysteine [lysosome] + 29 glutamate [lysosome] + 17 glutamine [lysosome] + 16 glycine [lysosome] + 9 histidine [lysosome] + 20 isoleucine [lysosome] + 59 leucine [lysosome] + 26 lysine [lysosome] + 14 methionine [lysosome] + 25 phenylalanine [lysosome] + 211 Pi [lysosome] + 16 proline [lysosome] + 30 serine [lysosome] + 29 threonine [lysosome] + 3 tryptophan [lysosome] + 9 tyrosine [lysosome] + 24 valine [lysosome]
   Genes: CTSG

5. (No3)
   pmet_HMR_5261 [lysosome] + 6.0386e-06 prot_Q99538 [extracellular] → 211 ADP [lysosome] + 34 alanine [lysosome] + 16 arginine [lysosome] + 19 asparagine [lysosome] + 25 aspartate [lysosome] + 3 cysteine [lysosome] + 29 glutamate [lysosome] + 17 glutamine [lysosome] + 16 glycine [lysosome] + 9 histidine [lysosome] + 20 isoleucine [lysosome] + 59 leucine [lysosome] + 26 lysine [lysosome] + 14 methionine [lysosome] + 25 phenylalanine [lysosome] + 211 Pi [lysosome] + 16 proline [lysosome] + 30 serine [lysosome] + 29 threonine [lysosome] + 3 tryptophan [lysosome] + 9 tyrosine [lysosome] + 24 valine [lysosome]
   Genes: LGMN

6. (No4)
   pmet_HMR_5261 [lysosome] + 4.5687e-05 prot_Q9UBR2 [extracellular] → 211 ADP [lysosome] + 34 alanine [lysosome] + 16 arginine [lysosome] + 19 asparagine [lysosome] + 25 aspartate [lysosome] + 3 cysteine [lysosome] + 29 glutamate [lysosome] + 17 glutamine [lysosome] + 16 glycine [lysosome] + 9 histidine [lysosome] + 20 isoleucine [lysosome] + 59 leucine [lysosome] + 26 lysine [lysosome] + 14 methionine [lysosome] + 25 phenylalanine [lysosome] + 211 Pi [lysosome] + 16 proline [lysosome] + 30 serine [lysosome] + 29 threonine [lysosome] + 3 tryptophan [lysosome] + 9 tyrosine [lysosome] + 24 valine [lysosome]
   Genes: CTSZ

7. (No5)
   pmet_HMR_5261 [lysosome] + 0.00010979 prot_P09668 [extracellular] → 211 ADP [lysosome] + 34 alanine [lysosome] + 16 arginine [lysosome] + 19 asparagine [lysosome] + 25 aspartate [lysosome] + 3 cysteine [lysosome] + 29 glutamate [lysosome] + 17 glutamine [lysosome] + 16 glycine [lysosome] + 9 histidine [lysosome] + 20 isoleucine [lysosome] + 59 leucine [lysosome] + 26 lysine [lysosome] + 14 methionine [lysosome] + 25 phenylalanine [lysosome] + 211 Pi [lysosome] + 16 proline [lysosome] + 30 serine [lysosome] + 29 threonine [lysosome] + 3 tryptophan [lysosome] + 9 tyrosine [lysosome] + 24 valine [lysosome]
   Genes: CTSH

8. (No6)
   pmet_HMR_5261 [lysosome] + 9.4805e-07 prot_P53634 [extracellular] → 211 ADP [lysosome] + 34 alanine [lysosome] + 16 arginine [lysosome] + 19 asparagine [lysosome] + 25 aspartate [lysosome] + 3 cysteine [lysosome] + 29 glutamate [lysosome] + 17 glutamine [lysosome] + 16 glycine [lysosome] + 9 histidine [lysosome] + 20 isoleucine [lysosome] + 59 leucine [lysosome] + 26 lysine [lysosome] + 14 methionine [lysosome] + 25 phenylalanine [lysosome] + 211 Pi [lysosome] + 16 proline [lysosome] + 30 serine [lysosome] + 29 threonine [lysosome] + 3 tryptophan [lysosome] + 9 tyrosine [lysosome] + 24 valine [lysosome]
   Genes: CTSC

9. (No7)
   pmet_HMR_5261 [lysosome] + 8.8464e-06 prot_P07339 [extracellular] → 211 ADP [lysosome] + 34 alanine [lysosome] + 16 arginine [lysosome] + 19 asparagine [lysosome] + 25 aspartate [lysosome] + 3 cysteine [lysosome] + 29 glutamate [lysosome] + 17 glutamine [lysosome] + 16 glycine [lysosome] + 9 histidine [lysosome] + 20 isoleucine [lysosome] + 59 leucine [lysosome] + 26 lysine [lysosome] + 14 methionine [lysosome] + 25 phenylalanine [lysosome] + 211 Pi [lysosome] + 16 proline [lysosome] + 30 serine [lysosome] + 29 threonine [lysosome] + 3 tryptophan [lysosome] + 9 tyrosine [lysosome] + 24 valine [lysosome]
   Genes: CTSD

10. (No8)
   pmet_HMR_5261 [lysosome] + 5.5556e-06 prot_P07711 [extracellular] → 211 ADP [lysosome] + 34 alanine [lysosome] + 16 arginine [lysosome] + 19 asparagine [lysosome] + 25 aspartate [lysosome] + 3 cysteine [lysosome] + 29 glutamate [lysosome] + 17 glutamine [lysosome] + 16 glycine [lysosome] + 9 histidine [lysosome] + 20 isoleucine [lysosome] + 59 leucine [lysosome] + 26 lysine [lysosome] + 14 methionine [lysosome] + 25 phenylalanine [lysosome] + 211 Pi [lysosome] + 16 proline [lysosome] + 30 serine [lysosome] + 29 threonine [lysosome] + 3 tryptophan [lysosome] + 9 tyrosine [lysosome] + 24 valine [lysosome]
   Genes: CTSL

11. (No9)
   pmet_HMR_5261 [lysosome] + 1.7806e-06 prot_O60911 [extracellular] → 211 ADP [lysosome] + 34 alanine [lysosome] + 16 arginine [lysosome] + 19 asparagine [lysosome] + 25 aspartate [lysosome] + 3 cysteine [lysosome] + 29 glutamate [lysosome] + 17 glutamine [lysosome] + 16 glycine [lysosome] + 9 histidine [lysosome] + 20 isoleucine [lysosome] + 59 leucine [lysosome] + 26 lysine [lysosome] + 14 methionine [lysosome] + 25 phenylalanine [lysosome] + 211 Pi [lysosome] + 16 proline [lysosome] + 30 serine [lysosome] + 29 threonine [lysosome] + 3 tryptophan [lysosome] + 9 tyrosine [lysosome] + 24 valine [lysosome]
   Genes: CTSV

12. (No10)
   pmet_HMR_5261 [lysosome] + 3.0525e-06 prot_P43235 [extracellular] → 211 ADP [lysosome] + 34 alanine [lysosome] + 16 arginine [lysosome] + 19 asparagine [lysosome] + 25 aspartate [lysosome] + 3 cysteine [lysosome] + 29 glutamate [lysosome] + 17 glutamine [lysosome] + 16 glycine [lysosome] + 9 histidine [lysosome] + 20 isoleucine [lysosome] + 59 leucine [lysosome] + 26 lysine [lysosome] + 14 methionine [lysosome] + 25 phenylalanine [lysosome] + 211 Pi [lysosome] + 16 proline [lysosome] + 30 serine [lysosome] + 29 threonine [lysosome] + 3 tryptophan [lysosome] + 9 tyrosine [lysosome] + 24 valine [lysosome]
   Genes: CTSK

13. (No11)
   pmet_HMR_5261 [lysosome] + 6.3131e-06 prot_P25774 [extracellular] → 211 ADP [lysosome] + 34 alanine [lysosome] + 16 arginine [lysosome] + 19 asparagine [lysosome] + 25 aspartate [lysosome] + 3 cysteine [lysosome] + 29 glutamate [lysosome] + 17 glutamine [lysosome] + 16 glycine [lysosome] + 9 histidine [lysosome] + 20 isoleucine [lysosome] + 59 leucine [lysosome] + 26 lysine [lysosome] + 14 methionine [lysosome] + 25 phenylalanine [lysosome] + 211 Pi [lysosome] + 16 proline [lysosome] + 30 serine [lysosome] + 29 threonine [lysosome] + 3 tryptophan [lysosome] + 9 tyrosine [lysosome] + 24 valine [lysosome]
   Genes: CTSS

14. (No12)
   pmet_HMR_5261 [lysosome] + 7.6313e-07 prot_P07858 [extracellular] → 211 ADP [lysosome] + 34 alanine [lysosome] + 16 arginine [lysosome] + 19 asparagine [lysosome] + 25 aspartate [lysosome] + 3 cysteine [lysosome] + 29 glutamate [lysosome] + 17 glutamine [lysosome] + 16 glycine [lysosome] + 9 histidine [lysosome] + 20 isoleucine [lysosome] + 59 leucine [lysosome] + 26 lysine [lysosome] + 14 methionine [lysosome] + 25 phenylalanine [lysosome] + 211 Pi [lysosome] + 16 proline [lysosome] + 30 serine [lysosome] + 29 threonine [lysosome] + 3 tryptophan [lysosome] + 9 tyrosine [lysosome] + 24 valine [lysosome]
   Genes: CTSB

15. (No13)
   pmet_HMR_5261 [lysosome] + 6.6677e-06 prot_O14773 [extracellular] → 211 ADP [lysosome] + 34 alanine [lysosome] + 16 arginine [lysosome] + 19 asparagine [lysosome] + 25 aspartate [lysosome] + 3 cysteine [lysosome] + 29 glutamate [lysosome] + 17 glutamine [lysosome] + 16 glycine [lysosome] + 9 histidine [lysosome] + 20 isoleucine [lysosome] + 59 leucine [lysosome] + 26 lysine [lysosome] + 14 methionine [lysosome] + 25 phenylalanine [lysosome] + 211 Pi [lysosome] + 16 proline [lysosome] + 30 serine [lysosome] + 29 threonine [lysosome] + 3 tryptophan [lysosome] + 9 tyrosine [lysosome] + 24 valine [lysosome]
   Genes: TPP1

16. (No14)
   pmet_HMR_5261 [lysosome] + 9.5785e-05 prot_Q9UBX1 [extracellular] → 211 ADP [lysosome] + 34 alanine [lysosome] + 16 arginine [lysosome] + 19 asparagine [lysosome] + 25 aspartate [lysosome] + 3 cysteine [lysosome] + 29 glutamate [lysosome] + 17 glutamine [lysosome] + 16 glycine [lysosome] + 9 histidine [lysosome] + 20 isoleucine [lysosome] + 59 leucine [lysosome] + 26 lysine [lysosome] + 14 methionine [lysosome] + 25 phenylalanine [lysosome] + 211 Pi [lysosome] + 16 proline [lysosome] + 30 serine [lysosome] + 29 threonine [lysosome] + 3 tryptophan [lysosome] + 9 tyrosine [lysosome] + 24 valine [lysosome]
   Genes: CTSF

17. (No15)
   pmet_HMR_5261 [lysosome] + 7.6313e-07 prot_P43234 [extracellular] → 211 ADP [lysosome] + 34 alanine [lysosome] + 16 arginine [lysosome] + 19 asparagine [lysosome] + 25 aspartate [lysosome] + 3 cysteine [lysosome] + 29 glutamate [lysosome] + 17 glutamine [lysosome] + 16 glycine [lysosome] + 9 histidine [lysosome] + 20 isoleucine [lysosome] + 59 leucine [lysosome] + 26 lysine [lysosome] + 14 methionine [lysosome] + 25 phenylalanine [lysosome] + 211 Pi [lysosome] + 16 proline [lysosome] + 30 serine [lysosome] + 29 threonine [lysosome] + 3 tryptophan [lysosome] + 9 tyrosine [lysosome] + 24 valine [lysosome]
   Genes: CTSO

18. (arm)
   antitrypsin + 209 ATP + 209 H2O → pmet_HMR_5263  (lysosome)
   Genes: CTSA or CTSG or LGMN or CTSZ or CTSH or CTSC or CTSD or CTSL or CTSV or CTSK or CTSS or CTSB or TPP1 or CTSF or CTSO

19. (No1)
   1.5632e-07 prot_P10619 [extracellular] + pmet_HMR_5263 [lysosome] → 209 ADP [lysosome] + 26 alanine [lysosome] + 7 arginine [lysosome] + 19 asparagine [lysosome] + 24 aspartate [lysosome] + 3 cysteine [lysosome] + 32 glutamate [lysosome] + 18 glutamine [lysosome] + 24 glycine [lysosome] + 13 histidine [lysosome] + 20 isoleucine [lysosome] + 51 leucine [lysosome] + 34 lysine [lysosome] + 10 methionine [lysosome] + 27 phenylalanine [lysosome] + 209 Pi [lysosome] + 19 proline [lysosome] + 25 serine [lysosome] + 30 threonine [lysosome] + 3 tryptophan [lysosome] + 6 tyrosine [lysosome] + 27 valine [lysosome]
   Genes: CTSA

20. (No2)
   2.7778e-06 prot_P08311 [extracellular] + pmet_HMR_5263 [lysosome] → 209 ADP [lysosome] + 26 alanine [lysosome] + 7 arginine [lysosome] + 19 asparagine [lysosome] + 24 aspartate [lysosome] + 3 cysteine [lysosome] + 32 glutamate [lysosome] + 18 glutamine [lysosome] + 24 glycine [lysosome] + 13 histidine [lysosome] + 20 isoleucine [lysosome] + 51 leucine [lysosome] + 34 lysine [lysosome] + 10 methionine [lysosome] + 27 phenylalanine [lysosome] + 209 Pi [lysosome] + 19 proline [lysosome] + 25 serine [lysosome] + 30 threonine [lysosome] + 3 tryptophan [lysosome] + 6 tyrosine [lysosome] + 27 valine [lysosome]
   Genes: CTSG

21. (No3)
   6.0386e-06 prot_Q99538 [extracellular] + pmet_HMR_5263 [lysosome] → 209 ADP [lysosome] + 26 alanine [lysosome] + 7 arginine [lysosome] + 19 asparagine [lysosome] + 24 aspartate [lysosome] + 3 cysteine [lysosome] + 32 glutamate [lysosome] + 18 glutamine [lysosome] + 24 glycine [lysosome] + 13 histidine [lysosome] + 20 isoleucine [lysosome] + 51 leucine [lysosome] + 34 lysine [lysosome] + 10 methionine [lysosome] + 27 phenylalanine [lysosome] + 209 Pi [lysosome] + 19 proline [lysosome] + 25 serine [lysosome] + 30 threonine [lysosome] + 3 tryptophan [lysosome] + 6 tyrosine [lysosome] + 27 valine [lysosome]
   Genes: LGMN

22. (No4)
   4.5687e-05 prot_Q9UBR2 [extracellular] + pmet_HMR_5263 [lysosome] → 209 ADP [lysosome] + 26 alanine [lysosome] + 7 arginine [lysosome] + 19 asparagine [lysosome] + 24 aspartate [lysosome] + 3 cysteine [lysosome] + 32 glutamate [lysosome] + 18 glutamine [lysosome] + 24 glycine [lysosome] + 13 histidine [lysosome] + 20 isoleucine [lysosome] + 51 leucine [lysosome] + 34 lysine [lysosome] + 10 methionine [lysosome] + 27 phenylalanine [lysosome] + 209 Pi [lysosome] + 19 proline [lysosome] + 25 serine [lysosome] + 30 threonine [lysosome] + 3 tryptophan [lysosome] + 6 tyrosine [lysosome] + 27 valine [lysosome]
   Genes: CTSZ

23. (No5)
   0.00010979 prot_P09668 [extracellular] + pmet_HMR_5263 [lysosome] → 209 ADP [lysosome] + 26 alanine [lysosome] + 7 arginine [lysosome] + 19 asparagine [lysosome] + 24 aspartate [lysosome] + 3 cysteine [lysosome] + 32 glutamate [lysosome] + 18 glutamine [lysosome] + 24 glycine [lysosome] + 13 histidine [lysosome] + 20 isoleucine [lysosome] + 51 leucine [lysosome] + 34 lysine [lysosome] + 10 methionine [lysosome] + 27 phenylalanine [lysosome] + 209 Pi [lysosome] + 19 proline [lysosome] + 25 serine [lysosome] + 30 threonine [lysosome] + 3 tryptophan [lysosome] + 6 tyrosine [lysosome] + 27 valine [lysosome]
   Genes: CTSH

24. (No6)
   9.4805e-07 prot_P53634 [extracellular] + pmet_HMR_5263 [lysosome] → 209 ADP [lysosome] + 26 alanine [lysosome] + 7 arginine [lysosome] + 19 asparagine [lysosome] + 24 aspartate [lysosome] + 3 cysteine [lysosome] + 32 glutamate [lysosome] + 18 glutamine [lysosome] + 24 glycine [lysosome] + 13 histidine [lysosome] + 20 isoleucine [lysosome] + 51 leucine [lysosome] + 34 lysine [lysosome] + 10 methionine [lysosome] + 27 phenylalanine [lysosome] + 209 Pi [lysosome] + 19 proline [lysosome] + 25 serine [lysosome] + 30 threonine [lysosome] + 3 tryptophan [lysosome] + 6 tyrosine [lysosome] + 27 valine [lysosome]
   Genes: CTSC

25. (No7)
   8.8464e-06 prot_P07339 [extracellular] + pmet_HMR_5263 [lysosome] → 209 ADP [lysosome] + 26 alanine [lysosome] + 7 arginine [lysosome] + 19 asparagine [lysosome] + 24 aspartate [lysosome] + 3 cysteine [lysosome] + 32 glutamate [lysosome] + 18 glutamine [lysosome] + 24 glycine [lysosome] + 13 histidine [lysosome] + 20 isoleucine [lysosome] + 51 leucine [lysosome] + 34 lysine [lysosome] + 10 methionine [lysosome] + 27 phenylalanine [lysosome] + 209 Pi [lysosome] + 19 proline [lysosome] + 25 serine [lysosome] + 30 threonine [lysosome] + 3 tryptophan [lysosome] + 6 tyrosine [lysosome] + 27 valine [lysosome]
   Genes: CTSD

26. (No8)
   5.5556e-06 prot_P07711 [extracellular] + pmet_HMR_5263 [lysosome] → 209 ADP [lysosome] + 26 alanine [lysosome] + 7 arginine [lysosome] + 19 asparagine [lysosome] + 24 aspartate [lysosome] + 3 cysteine [lysosome] + 32 glutamate [lysosome] + 18 glutamine [lysosome] + 24 glycine [lysosome] + 13 histidine [lysosome] + 20 isoleucine [lysosome] + 51 leucine [lysosome] + 34 lysine [lysosome] + 10 methionine [lysosome] + 27 phenylalanine [lysosome] + 209 Pi [lysosome] + 19 proline [lysosome] + 25 serine [lysosome] + 30 threonine [lysosome] + 3 tryptophan [lysosome] + 6 tyrosine [lysosome] + 27 valine [lysosome]
   Genes: CTSL

27. (No9)
   1.7806e-06 prot_O60911 [extracellular] + pmet_HMR_5263 [lysosome] → 209 ADP [lysosome] + 26 alanine [lysosome] + 7 arginine [lysosome] + 19 asparagine [lysosome] + 24 aspartate [lysosome] + 3 cysteine [lysosome] + 32 glutamate [lysosome] + 18 glutamine [lysosome] + 24 glycine [lysosome] + 13 histidine [lysosome] + 20 isoleucine [lysosome] + 51 leucine [lysosome] + 34 lysine [lysosome] + 10 methionine [lysosome] + 27 phenylalanine [lysosome] + 209 Pi [lysosome] + 19 proline [lysosome] + 25 serine [lysosome] + 30 threonine [lysosome] + 3 tryptophan [lysosome] + 6 tyrosine [lysosome] + 27 valine [lysosome]
   Genes: CTSV

28. (No10)
   3.0525e-06 prot_P43235 [extracellular] + pmet_HMR_5263 [lysosome] → 209 ADP [lysosome] + 26 alanine [lysosome] + 7 arginine [lysosome] + 19 asparagine [lysosome] + 24 aspartate [lysosome] + 3 cysteine [lysosome] + 32 glutamate [lysosome] + 18 glutamine [lysosome] + 24 glycine [lysosome] + 13 histidine [lysosome] + 20 isoleucine [lysosome] + 51 leucine [lysosome] + 34 lysine [lysosome] + 10 methionine [lysosome] + 27 phenylalanine [lysosome] + 209 Pi [lysosome] + 19 proline [lysosome] + 25 serine [lysosome] + 30 threonine [lysosome] + 3 tryptophan [lysosome] + 6 tyrosine [lysosome] + 27 valine [lysosome]
   Genes: CTSK

29. (No11)
   6.3131e-06 prot_P25774 [extracellular] + pmet_HMR_5263 [lysosome] → 209 ADP [lysosome] + 26 alanine [lysosome] + 7 arginine [lysosome] + 19 asparagine [lysosome] + 24 aspartate [lysosome] + 3 cysteine [lysosome] + 32 glutamate [lysosome] + 18 glutamine [lysosome] + 24 glycine [lysosome] + 13 histidine [lysosome] + 20 isoleucine [lysosome] + 51 leucine [lysosome] + 34 lysine [lysosome] + 10 methionine [lysosome] + 27 phenylalanine [lysosome] + 209 Pi [lysosome] + 19 proline [lysosome] + 25 serine [lysosome] + 30 threonine [lysosome] + 3 tryptophan [lysosome] + 6 tyrosine [lysosome] + 27 valine [lysosome]
   Genes: CTSS

30. (No12)
   7.6313e-07 prot_P07858 [extracellular] + pmet_HMR_5263 [lysosome] → 209 ADP [lysosome] + 26 alanine [lysosome] + 7 arginine [lysosome] + 19 asparagine [lysosome] + 24 aspartate [lysosome] + 3 cysteine [lysosome] + 32 glutamate [lysosome] + 18 glutamine [lysosome] + 24 glycine [lysosome] + 13 histidine [lysosome] + 20 isoleucine [lysosome] + 51 leucine [lysosome] + 34 lysine [lysosome] + 10 methionine [lysosome] + 27 phenylalanine [lysosome] + 209 Pi [lysosome] + 19 proline [lysosome] + 25 serine [lysosome] + 30 threonine [lysosome] + 3 tryptophan [lysosome] + 6 tyrosine [lysosome] + 27 valine [lysosome]
   Genes: CTSB

31. (No13)
   6.6677e-06 prot_O14773 [extracellular] + pmet_HMR_5263 [lysosome] → 209 ADP [lysosome] + 26 alanine [lysosome] + 7 arginine [lysosome] + 19 asparagine [lysosome] + 24 aspartate [lysosome] + 3 cysteine [lysosome] + 32 glutamate [lysosome] + 18 glutamine [lysosome] + 24 glycine [lysosome] + 13 histidine [lysosome] + 20 isoleucine [lysosome] + 51 leucine [lysosome] + 34 lysine [lysosome] + 10 methionine [lysosome] + 27 phenylalanine [lysosome] + 209 Pi [lysosome] + 19 proline [lysosome] + 25 serine [lysosome] + 30 threonine [lysosome] + 3 tryptophan [lysosome] + 6 tyrosine [lysosome] + 27 valine [lysosome]
   Genes: TPP1

32. (No14)
   9.5785e-05 prot_Q9UBX1 [extracellular] + pmet_HMR_5263 [lysosome] → 209 ADP [lysosome] + 26 alanine [lysosome] + 7 arginine [lysosome] + 19 asparagine [lysosome] + 24 aspartate [lysosome] + 3 cysteine [lysosome] + 32 glutamate [lysosome] + 18 glutamine [lysosome] + 24 glycine [lysosome] + 13 histidine [lysosome] + 20 isoleucine [lysosome] + 51 leucine [lysosome] + 34 lysine [lysosome] + 10 methionine [lysosome] + 27 phenylalanine [lysosome] + 209 Pi [lysosome] + 19 proline [lysosome] + 25 serine [lysosome] + 30 threonine [lysosome] + 3 tryptophan [lysosome] + 6 tyrosine [lysosome] + 27 valine [lysosome]
   Genes: CTSF

33. (No15)
   7.6313e-07 prot_P43234 [extracellular] + pmet_HMR_5263 [lysosome] → 209 ADP [lysosome] + 26 alanine [lysosome] + 7 arginine [lysosome] + 19 asparagine [lysosome] + 24 aspartate [lysosome] + 3 cysteine [lysosome] + 32 glutamate [lysosome] + 18 glutamine [lysosome] + 24 glycine [lysosome] + 13 histidine [lysosome] + 20 isoleucine [lysosome] + 51 leucine [lysosome] + 34 lysine [lysosome] + 10 methionine [lysosome] + 27 phenylalanine [lysosome] + 209 Pi [lysosome] + 19 proline [lysosome] + 25 serine [lysosome] + 30 threonine [lysosome] + 3 tryptophan [lysosome] + 6 tyrosine [lysosome] + 27 valine [lysosome]
   Genes: CTSO

34. (arm)
   203 ATP + 203 H2O + haptoglobin → pmet_HMR_5274  (lysosome)
   Genes: CTSA or CTSG or LGMN or CTSZ or CTSH or CTSC or CTSD or CTSL or CTSV or CTSK or CTSS or CTSB or TPP1 or CTSF or CTSO

35. (No1)
   1.5632e-07 prot_P10619 [extracellular] + pmet_HMR_5274 [lysosome] → 203 ADP [lysosome] + 30 alanine [lysosome] + 9 arginine [lysosome] + 21 asparagine [lysosome] + 25 aspartate [lysosome] + 12 cysteine [lysosome] + 25 glutamate [lysosome] + 17 glutamine [lysosome] + 31 glycine [lysosome] + 13 histidine [lysosome] + 18 isoleucine [lysosome] + 31 leucine [lysosome] + 35 lysine [lysosome] + 5 methionine [lysosome] + 8 phenylalanine [lysosome] + 203 Pi [lysosome] + 21 proline [lysosome] + 18 serine [lysosome] + 22 threonine [lysosome] + 8 tryptophan [lysosome] + 21 tyrosine [lysosome] + 36 valine [lysosome]
   Genes: CTSA

36. (No2)
   2.7778e-06 prot_P08311 [extracellular] + pmet_HMR_5274 [lysosome] → 203 ADP [lysosome] + 30 alanine [lysosome] + 9 arginine [lysosome] + 21 asparagine [lysosome] + 25 aspartate [lysosome] + 12 cysteine [lysosome] + 25 glutamate [lysosome] + 17 glutamine [lysosome] + 31 glycine [lysosome] + 13 histidine [lysosome] + 18 isoleucine [lysosome] + 31 leucine [lysosome] + 35 lysine [lysosome] + 5 methionine [lysosome] + 8 phenylalanine [lysosome] + 203 Pi [lysosome] + 21 proline [lysosome] + 18 serine [lysosome] + 22 threonine [lysosome] + 8 tryptophan [lysosome] + 21 tyrosine [lysosome] + 36 valine [lysosome]
   Genes: CTSG

37. (No3)
   6.0386e-06 prot_Q99538 [extracellular] + pmet_HMR_5274 [lysosome] → 203 ADP [lysosome] + 30 alanine [lysosome] + 9 arginine [lysosome] + 21 asparagine [lysosome] + 25 aspartate [lysosome] + 12 cysteine [lysosome] + 25 glutamate [lysosome] + 17 glutamine [lysosome] + 31 glycine [lysosome] + 13 histidine [lysosome] + 18 isoleucine [lysosome] + 31 leucine [lysosome] + 35 lysine [lysosome] + 5 methionine [lysosome] + 8 phenylalanine [lysosome] + 203 Pi [lysosome] + 21 proline [lysosome] + 18 serine [lysosome] + 22 threonine [lysosome] + 8 tryptophan [lysosome] + 21 tyrosine [lysosome] + 36 valine [lysosome]
   Genes: LGMN

38. (No4)
   4.5687e-05 prot_Q9UBR2 [extracellular] + pmet_HMR_5274 [lysosome] → 203 ADP [lysosome] + 30 alanine [lysosome] + 9 arginine [lysosome] + 21 asparagine [lysosome] + 25 aspartate [lysosome] + 12 cysteine [lysosome] + 25 glutamate [lysosome] + 17 glutamine [lysosome] + 31 glycine [lysosome] + 13 histidine [lysosome] + 18 isoleucine [lysosome] + 31 leucine [lysosome] + 35 lysine [lysosome] + 5 methionine [lysosome] + 8 phenylalanine [lysosome] + 203 Pi [lysosome] + 21 proline [lysosome] + 18 serine [lysosome] + 22 threonine [lysosome] + 8 tryptophan [lysosome] + 21 tyrosine [lysosome] + 36 valine [lysosome]
   Genes: CTSZ

39. (No5)
   0.00010979 prot_P09668 [extracellular] + pmet_HMR_5274 [lysosome] → 203 ADP [lysosome] + 30 alanine [lysosome] + 9 arginine [lysosome] + 21 asparagine [lysosome] + 25 aspartate [lysosome] + 12 cysteine [lysosome] + 25 glutamate [lysosome] + 17 glutamine [lysosome] + 31 glycine [lysosome] + 13 histidine [lysosome] + 18 isoleucine [lysosome] + 31 leucine [lysosome] + 35 lysine [lysosome] + 5 methionine [lysosome] + 8 phenylalanine [lysosome] + 203 Pi [lysosome] + 21 proline [lysosome] + 18 serine [lysosome] + 22 threonine [lysosome] + 8 tryptophan [lysosome] + 21 tyrosine [lysosome] + 36 valine [lysosome]
   Genes: CTSH

40. (No6)
   9.4805e-07 prot_P53634 [extracellular] + pmet_HMR_5274 [lysosome] → 203 ADP [lysosome] + 30 alanine [lysosome] + 9 arginine [lysosome] + 21 asparagine [lysosome] + 25 aspartate [lysosome] + 12 cysteine [lysosome] + 25 glutamate [lysosome] + 17 glutamine [lysosome] + 31 glycine [lysosome] + 13 histidine [lysosome] + 18 isoleucine [lysosome] + 31 leucine [lysosome] + 35 lysine [lysosome] + 5 methionine [lysosome] + 8 phenylalanine [lysosome] + 203 Pi [lysosome] + 21 proline [lysosome] + 18 serine [lysosome] + 22 threonine [lysosome] + 8 tryptophan [lysosome] + 21 tyrosine [lysosome] + 36 valine [lysosome]
   Genes: CTSC

41. (No7)
   8.8464e-06 prot_P07339 [extracellular] + pmet_HMR_5274 [lysosome] → 203 ADP [lysosome] + 30 alanine [lysosome] + 9 arginine [lysosome] + 21 asparagine [lysosome] + 25 aspartate [lysosome] + 12 cysteine [lysosome] + 25 glutamate [lysosome] + 17 glutamine [lysosome] + 31 glycine [lysosome] + 13 histidine [lysosome] + 18 isoleucine [lysosome] + 31 leucine [lysosome] + 35 lysine [lysosome] + 5 methionine [lysosome] + 8 phenylalanine [lysosome] + 203 Pi [lysosome] + 21 proline [lysosome] + 18 serine [lysosome] + 22 threonine [lysosome] + 8 tryptophan [lysosome] + 21 tyrosine [lysosome] + 36 valine [lysosome]
   Genes: CTSD

42. (No8)
   5.5556e-06 prot_P07711 [extracellular] + pmet_HMR_5274 [lysosome] → 203 ADP [lysosome] + 30 alanine [lysosome] + 9 arginine [lysosome] + 21 asparagine [lysosome] + 25 aspartate [lysosome] + 12 cysteine [lysosome] + 25 glutamate [lysosome] + 17 glutamine [lysosome] + 31 glycine [lysosome] + 13 histidine [lysosome] + 18 isoleucine [lysosome] + 31 leucine [lysosome] + 35 lysine [lysosome] + 5 methionine [lysosome] + 8 phenylalanine [lysosome] + 203 Pi [lysosome] + 21 proline [lysosome] + 18 serine [lysosome] + 22 threonine [lysosome] + 8 tryptophan [lysosome] + 21 tyrosine [lysosome] + 36 valine [lysosome]
   Genes: CTSL